Organism: Homo sapiens
Category: Metabolite Pathway / Metabolic

Summary
A triglyceride (TG, triacylglycerol, TAG, or triacylglyceride) is an ester derived from glycerol and three fatty acids. Triglycerides are the main constituents of body fat in humans and other animals, as well as vegetable fat. They are also present in the blood to enable the bidirectional transference of adipose fat and blood glucose from the liver, and are a major component of human skin oils. (Wikipedia) De novo biosynthesis of triglycerides is also known as the phosphatidic acid pathway, and it is mainly associated with the liver and adipose tissue. All membrane-localized enzymes are coloured dark green in the image. First, dihydroxyacetone phosphate (or glycerone phosphate) from glycolysis is used by the cytosolic enzyme glycerol-3-phosphate dehydrogenase [NAD(+)] to synthesize sn-glycerol 3-phosphate. Second, the mitochondrial outer membrane enzyme glycerol-3-phosphate acyltransferase esterifies an acyl-group to the sn-1 position of sn-glycerol 3-phosphate to form 1-acyl-sn-glycerol 3-phosphate (lysophosphatidic acid or LPA). The next three steps are localized to the endoplasmic reticulum membrane. The enzyme 1-acyl-sn-glycerol-3-phosphate acyltransferase converts LPA into phosphatidic acid (1,2-diacyl-sn-glycerol 3-phosphate) by esterifying an acyl-group to the sn-2 position of the glycerol backbone. Next, magnesium-dependent phosphatidate phosphatase catalyzes the conversion of phosphatidic acid into diacylglycerol. Last, the enzyme diacylglycerol O-acyltransferase synthesizes triacylglycerol from diacylglycerol and a fatty acyl-CoA.

Proteins
Glycerol-3-phosphate acyltransferase 1, mitochondrial (GPAM, Q9HCL2); Glycerol-3-phosphate dehydrogenase [NAD(+)], cytoplasmic (GPD1, P21695); 1-acyl-sn-glycerol-3-phosphate acyltransferase alpha (AGPAT1, Q99943); Diacylglycerol O-acyltransferase 1 (DGAT1, O75907); Phosphatidate phosphatase LPIN1 (LPIN1, Q14693)

Metabolites
Arachidonyl-CoA; Coenzyme A; DG(20:4(5Z,8Z,11Z,14Z)/22:2(13Z,16Z)/0:0); Dihydroxyacetone phosphate; Docosadienoyl-CoA; Eicosatetraenoyl-CoA; Glycerol 3-phosphate; Hydrogen Ion; LPA(20:4(5Z,8Z,11Z,14Z)/0:0); NAD; NADH; PA(20:4(5Z,8Z,11Z,14Z)/22:2(13Z,16Z)); Phosphate; TG(20:4(5Z,8Z,11Z,14Z)/22:2(13Z,16Z)/20:4(8Z,11Z,14Z,17Z)); Water

Reactions
1. NADH + Dihydroxyacetone phosphate + Hydrogen Ion => NAD + Glycerol 3-phosphate; catalysed by Glycerol-3-phosphate dehydrogenase [NAD(+)], cytoplasmic (GPD1)
2. Arachidonyl-CoA + Glycerol 3-phosphate => Coenzyme A + LPA(20:4(5Z,8Z,11Z,14Z)/0:0); catalysed by Glycerol-3-phosphate acyltransferase 1, mitochondrial (GPAM)
3. LPA(20:4(5Z,8Z,11Z,14Z)/0:0) + Docosadienoyl-CoA => Coenzyme A + PA(20:4(5Z,8Z,11Z,14Z)/22:2(13Z,16Z)); catalysed by 1-acyl-sn-glycerol-3-phosphate acyltransferase alpha (AGPAT1)
4. Water + PA(20:4(5Z,8Z,11Z,14Z)/22:2(13Z,16Z)) => DG(20:4(5Z,8Z,11Z,14Z)/22:2(13Z,16Z)/0:0) + Phosphate; catalysed by Phosphatidate phosphatase LPIN1 (LPIN1)
5. DG(20:4(5Z,8Z,11Z,14Z)/22:2(13Z,16Z)/0:0) + Eicosatetraenoyl-CoA => Coenzyme A + TG(20:4(5Z,8Z,11Z,14Z)/22:2(13Z,16Z)/20:4(8Z,11Z,14Z,17Z)); catalysed by Diacylglycerol O-acyltransferase 1 (DGAT1)

Linked pathways
Glycolysis via Dihydroxyacetone phosphate

References
PMID 18238778, PMID 21873652, PMID 16214399, PMID 8944226, PMID 24549054, PMID 7772607, PMID 14702039, PMID 17974005

Pathway: De Novo Triacylglycerol Biosynthesis TG(20:4(5Z,8Z,11Z,14Z)/22:2(13Z,16Z)/20:4(8Z,11Z,14Z,17Z)) (SMP0024891, PW025766)